One subsystem of Gut microbiome atlas model msp_0437c, a genome-scale metabolic model of Actinomyces oris (metagenomic species pangenome msp_0437c): 35 reactions.
The model file names no subsystems; reactions are grouped by the subsystem or pathway that their identifiers have in BiGG, VMH, KEGG or MetaCyc, so a group may be only a fragment of its pathway.

1. Acetyl-CoA:carbon-dioxide ligase (ADP-forming), EC 6.4.1.2
   ATP + Acetyl-CoA + H2CO3 <-> ADP + Phosphate + H+ + Malonyl-CoA  (cytosol)

2. malonyl-ACP:[acyl-carrier-protein] transferase, EC 2.3.1.0, 2.3.1.39, 2.3.1.85, 2.3.1.86
   Malonyl-CoA + ACP <-> CoA + Malonyl-acyl-carrierprotein-  (cytosol)

3. Octanoyl-[acyl-carrier protein]:malonyl-[acyl-carrier-protein], EC 2.3.1.41, 2.3.1.85, 2.3.1.86, 2.3.1.179, 2.3.1.180
   H+ + Octanoyl-ACP + Malonyl-acyl-carrierprotein- -> CO2 + 3-oxodecanoyl-acp + ACP  (cytosol)

4. (3R)-3-Hydroxydecanoyl-[acyl-carrier-protein]:NADP+ oxidoreductase, EC 1.1.1.100, 2.3.1.85, 2.3.1.86
   NADPH + H+ + 3-oxodecanoyl-acp -> NADP + (R)-3-Hydroxydecanoyl-[acyl-carrier protein]  (cytosol)

5. (3R)-3-Hydroxybutanoyl-[acyl-carrier-protein] hydro-lyase, EC 2.3.1.85, 2.3.1.86, 4.2.1.58, 4.2.1.60, 4.2.1.61
   (R)-3-Hydroxydecanoyl-[acyl-carrier protein] <-> H2O + (2E)-Decenoyl-[acp]  (cytosol)

6. Decanoyl-[acyl-carrier protein]:malonyl-CoA, EC 1.3.1.9, 2.3.1.86
   NADH + H+ + (2E)-Decenoyl-[acp] -> NAD + Decanoyl-ACP  (cytosol)

7. Decanoyl-[acyl-carrier protein]:malonyl-[acyl-carrier-protein], EC 2.3.1.41, 2.3.1.85, 2.3.1.86, 2.3.1.179, 2.3.1.180
   H+ + Decanoyl-ACP + Malonyl-acyl-carrierprotein- -> CO2 + 3-oxododecanoyl-acp + ACP  (cytosol)

8. (3R)-3-Hydroxydodecanoyl-[acyl-carrier-protein]:NADP+ oxidoreductase, EC 1.1.1.100, 2.3.1.85, 2.3.1.86
   NADPH + H+ + 3-oxododecanoyl-acp -> NADP + D-3-Hydroxydodecanoyl-[acp]  (cytosol)

9. (3R)-3-Hydroxybutanoyl-[acyl-carrier-protein] hydro-lyase, EC 2.3.1.85, 2.3.1.86, 4.2.1.58, 4.2.1.60, 4.2.1.61
   D-3-Hydroxydodecanoyl-[acp] <-> H2O + (2E)-Dodecenoyl-[acp]  (cytosol)

10. Dodecanoyl-[acyl-carrier protein]:malonyl-CoA, EC 1.3.1.9, 2.3.1.86
   NADH + H+ + (2E)-Dodecenoyl-[acp] -> NAD + Dodecanoyl-ACP  (cytosol)

11. dodecanoyl-[acyl-carrier-protein]:malonyl-[acyl-carrier-protein], EC 2.3.1.41, 2.3.1.85, 2.3.1.86, 2.3.1.179, 2.3.1.180
   H+ + Dodecanoyl-ACP + Malonyl-acyl-carrierprotein- -> CO2 + 3-oxotetradecanoyl-acp + ACP  (cytosol)

12. (3R)-3-Hydroxytetradecanoyl-[acyl-carrier-protein]:NADP+, EC 1.1.1.100, 2.3.1.85, 2.3.1.86
   NADPH + H+ + 3-oxotetradecanoyl-acp -> NADP + HMA  (cytosol)

13. (3R)-3-Hydroxypalmitoyl-[acyl-carrier-protein] hydro-lyase, EC 2.3.1.85, 2.3.1.86, 4.2.1.61
   HMA <-> H2O + (2E)-Tetradecenoyl-[acp]  (cytosol)

14. Tetradecanoyl-[acyl-carrier protein]:malonyl-CoA, EC 1.3.1.9, 2.3.1.86
   NADH + H+ + (2E)-Tetradecenoyl-[acp] -> NAD + Myristoyl-ACP  (cytosol)

15. Tetradecanoyl-[acyl-carrier protein]:malonyl-[acyl-carrier-protein], EC 2.3.1.41, 2.3.1.85, 2.3.1.86, 2.3.1.179, 2.3.1.180
   H+ + Myristoyl-ACP + Malonyl-acyl-carrierprotein- -> CO2 + 3-oxohexadecanoyl-acp + ACP  (cytosol)

16. (3R)-3-Hydroxypalmitoyl-[acyl-carrier-protein]:NADP+ oxidoreductase, EC 1.1.1.100, 2.3.1.85, 2.3.1.86
   NADPH + H+ + 3-oxohexadecanoyl-acp -> NADP + R-3-hydroxypalmitoyl-acyl-carrierprotein-  (cytosol)

17. (3R)-3-Hydroxypalmitoyl-[acyl-carrier-protein] hydro-lyase, EC 2.3.1.85, 2.3.1.86, 4.2.1.61
   R-3-hydroxypalmitoyl-acyl-carrierprotein- <-> H2O + (2E)-Hexadecenoyl-[acp]  (cytosol)

18. Hexadecanoyl-[acyl-carrier protein]:malonyl-CoA, EC 1.3.1.9, 2.3.1.86
   NADH + H+ + (2E)-Hexadecenoyl-[acp] -> NAD + hexadecanoyl-acp  (cytosol)

19. acetyl-CoA:[acyl-carrier-protein] S-acetyltransferase, EC 2.3.1.179, 2.3.1.180, 2.3.1.38, 2.3.1.41, 2.3.1.85, 2.3.1.86
   Acetyl-CoA + ACP <-> CoA + Acetyl-ACP  (cytosol)

20. Acyl-[acyl-carrier-protein]:malonyl-[acyl-carrier-protein], EC 2.3.1.41, 2.3.1.85, 2.3.1.86, 2.3.1.179, 2.3.1.180
   H+ + Malonyl-acyl-carrierprotein- + Acetyl-ACP -> CO2 + Acetoacetyl-ACP + ACP  (cytosol)

21. (3R)-3-Hydroxybutanoyl-[acyl-carrier protein]:NADP+ oxidoreductase, EC 1.1.1.100, 2.3.1.85, 2.3.1.86
   NADP + (R)-3-Hydroxybutanoyl-[acyl-carrier protein] <-> NADPH + H+ + Acetoacetyl-ACP  (cytosol)

22. butyryl-[acyl-carrier protein]:malonyl-[acyl-carrier-protein], EC 2.3.1.41, 2.3.1.85, 2.3.1.86, 2.3.1.179, 2.3.1.180
   H+ + Butyryl-ACP + Malonyl-acyl-carrierprotein- -> CO2 + 3-Oxohexanoyl-[acp] + ACP  (cytosol)

23. (3R)-3-Hydroxyhexanoyl-[acyl-carrier-protein]:NADP+ oxidoreductase, EC 1.1.1.100, 2.3.1.85, 2.3.1.86
   NADPH + H+ + 3-Oxohexanoyl-[acp] -> NADP + D-3-Hydroxyhexanoyl-[acp]  (cytosol)

24. (3R)-3-Hydroxybutanoyl-[acyl-carrier-protein] hydro-lyase, EC 2.3.1.85, 2.3.1.86, 4.2.1.58
   D-3-Hydroxyhexanoyl-[acp] <-> H2O + (2E)-Hexenoyl-[acp]  (cytosol)

25. Hexanoyl-[acyl-carrier protein]:malonyl-CoA, EC 1.3.1.9, 2.3.1.86
   NADH + H+ + (2E)-Hexenoyl-[acp] -> NAD + Hexanoyl-ACP  (cytosol)

26. hexanoyl-[acyl-carrier protein]:malonyl-[acyl-carrier-protein], EC 2.3.1.41, 2.3.1.85, 2.3.1.86, 2.3.1.179, 2.3.1.180
   H+ + Hexanoyl-ACP + Malonyl-acyl-carrierprotein- -> CO2 + 3-oxooctanoyl-acp + ACP  (cytosol)

27. (3R)-3-Hydroxyoctanoyl-[acyl-carrier-protein]:NADP+ oxidoreductase, EC 1.1.1.100, 2.3.1.85, 2.3.1.86
   NADPH + H+ + 3-oxooctanoyl-acp -> NADP + (R)-3-Hydroxyoctanoyl-[acyl-carrier protein]  (cytosol)

28. (3R)-3-Hydroxybutanoyl-[acyl-carrier-protein] hydro-lyase, EC 2.3.1.85, 2.3.1.86, 4.2.1.58, 4.2.1.59, 4.2.1.61
   (R)-3-Hydroxyoctanoyl-[acyl-carrier protein] <-> H2O + (2E)-Octenoyl-[acp]  (cytosol)

29. Octanoyl-[acyl-carrier protein]:malonyl-CoA, EC 1.3.1.9, 2.3.1.86
   NADH + H+ + (2E)-Octenoyl-[acp] -> NAD + Octanoyl-ACP  (cytosol)

30. Palmitate:CoA ligase (AMP-forming), EC 6.2.1.3
   ATP + CoA + H+ + Palmitate -> PPi + AMP + Palmitoyl-CoA  (cytosol)

31. (3R)-3-Hydroxybutanoyl-[acyl-carrier-protein] hydro-lyase, EC 4.2.1.58
   (R)-3-Hydroxybutanoyl-[acyl-carrier protein] <-> H2O + But-2-enoyl-[acyl-carrier protein]  (cytosol)

32. Butyryl-[acyl-carrier protein]:malonyl-CoA, EC 1.3.1.9, 2.3.1.86
   NADH + H+ + But-2-enoyl-[acyl-carrier protein] -> NAD + Butyryl-ACP  (cytosol)

33. 3oxoacyl-acp reductase (c18:0), EC 1.1.1.100
   NADPH + H+ + 3-Oxostearoyl-[acp] -> NADP + 3-Hydroxystearoyl-[acp]  (cytosol)

34. 3hydroxyacyl-acp dehydratase (c18:0), EC 4.2.1.-
   H2O + (2E)-Octadecenoyl-[acp] -> 3-Hydroxystearoyl-[acp]  (cytosol)

35. rxn07579, EC 1.3.1.-
   NADH + H+ + (2E)-Octadecenoyl-[acp] -> NAD + Stearoyl-[acyl-carrier protein]  (cytosol)

Subsystem: Fatty acid biosynthesis